Path2Models BMID000000140477: Glutathione metabolism
Organism: Sphingobium sp. SYK-6
20 reactions and 38 genes.
The model assigns no subsystems; reactions are grouped by the KEGG pathway of their KEGG reaction, so a group may be only a fragment of its pathway. Arrows are two-way because the pipeline did not curate directions.

reaction | equation | compartment | EC | gene rule | PMID
MNXR2456_i: D-glucose-6-phosphate:NADP+ 1-oxidoreductase | H(+) + 6-O-phosphono-D-glucono-1,5-lactone + NADPH ⇌ NADP(+) + beta-D-glucose 6-phosphate(2-) | intracellular | 1.1.1.49 | SLG_32080 or MetaCyc_GI2Q_3256_MONOMER | -
MNXR31729_i: Isocitrate:NADP+ oxidoreductase (decarboxylating) | CO(2) + 2-oxoglutarate + NADPH ⇌ NADP(+) + isocitrate(3-) | intracellular | 1.1.1.42 | SLG_15400 | -
MNXR2826_i: glutathione:NADP+ oxidoreductase | H(+) + glutathione disulfide(2-) + NADPH ⇌ NADP(+) + 2 glutathione | intracellular | 1.6.4.2, 1.8.1.7 | SLG_24760 or MetaCyc_GI2Q_2515_MONOMER | -
MNXR2828_i: glutathione:hydrogen-peroxide oxidoreductase | hydrogen peroxide + 2 glutathione ⇌ glutathione disulfide(2-) + 2 H2O | intracellular | 1.11.1.9 | SLG_23310 or MetaCyc_GI2Q_2368_MONOMER | -
MNXR59453_i: glutathione:lipid-hydroperoxide oxidoreductase | lipid + glutathione disulfide(2-) + 2 H2O ⇌ alkyl hydroperoxide + 2 glutathione | intracellular | 1.11.1.12 | MetaCyc_GI2Q_2368_MONOMER | -
MNXR2832_i: gamma-L-glutamyl-L-cysteine:glycine ligase (ADP-forming) | H(+) + glutathione + ADP + phosphate ⇌ glycine + ATP + L-gamma-glutamyl-L-cysteinate(1-) | intracellular | 6.3.2.3 | SLG_37220 or MetaCyc_GI2Q_3777_MONOMER | -
MNXR32879_i: L-glutamate:L-cysteine gamma-ligase (ADP-forming) | H(+) + L-gamma-glutamyl-L-cysteinate(1-) + ADP + phosphate ⇌ ATP + L-cysteine zwitterion + L-glutamate | intracellular | 6.3.2.2 | SLG_33330 or MetaCyc_GI2Q_3381_MONOMER | -
MNXR718_i: L-cysteinylglycine dipeptidase | H2O + L-cysteinylglycine ⇌ glycine + L-cysteine zwitterion | intracellular | 3.4.11.1, 3.4.11.2, 3.4.11.23, 3.4.13.-, 3.4.13.18, 3.4.13.3 | SLG_38950 or SLG_02420 or SLG_14920 or SLG_32850 or MetaCyc_GI2Q_3953_MONOMER | -
MNXR15854_i: R04951 | H2O + R-S-Cysteinylglycine ⇌ S-alkyl-L-cysteine + glycine | intracellular | 3.4.11.1, 3.4.11.2, 3.4.11.23, 3.4.13.- | SLG_38950 or SLG_02420 or SLG_14920 or SLG_32850 | -
MNXR48635_i: (5-Glutamyl)-peptide:amino-acid 5-glutamyltransferase | H2O + R-S-Glutathione ⇌ H(+) + R-S-Cysteinylglycine + L-glutamate | intracellular | 2.3.2.2 | SLG_01570 or SLG_18180 or SLG_32030 | -
MNXR31648_i: glutathione gamma-glutamylaminopeptidase | H2O + glutathione ⇌ L-cysteinylglycine + L-glutamate | intracellular | 2.3.2.2, 3.4.11.4, 3.4.19.13 | SLG_01570 or SLG_18180 or SLG_32030 | -
MNXR54737_i: glutathione:L-amino-acid 5-glutamyltransferase | H(+) + an L-amino acid + glutathione ⇌ 5-L-glutamyl amino acid + L-cysteinylglycine | intracellular | 2.3.2.2 | SLG_01570 or SLG_18180 or SLG_32030 or MetaCyc_GI2Q_158_MONOMER or MetaCyc_GI2Q_1842_MONOMER or MetaCyc_GI2Q_3250_MONOMER | -
MNXR54280_i: (5-L-Glutamyl)-L-amino-acid 5-glutamyltransferase (cyclizing) | H(+) + an L-amino acid + 5-oxo-L-prolinate ⇌ 5-L-glutamyl amino acid | intracellular | 2.3.2.4 | - | -
MNXR33124_i: 5-oxo-L-proline amidohydrolase (ATP-hydrolysing) | 2 H2O + ATP + 5-oxo-L-prolinate ⇌ H(+) + ADP + L-glutamate + phosphate | intracellular | 3.5.2.9 | SLG_36780 or MetaCyc_GI2Q_3733_MONOMER | -
MNXR51629_i: RX:glutathione R-transferase | hexyl group + R-S-Glutathione ⇌ glutathione + RX | intracellular | 2.5.1.18 | SLG_00360 or SLG_07230 or SLG_08650 or SLG_08670 or SLG_11530 or SLG_24810 or SLG_29340 or SLG_33010 or SLG_33060 or SLG_36080 | -
MNXR4191_i: 6-phospho-D-gluconate:NADP+ 2-oxidoreductase | H(+) + 6-phospho-2-dehydro-D-gluconate(3-) + NADPH ⇌ 6-phosphonatooxy-D-gluconate + NADP(+) | intracellular | 1.1.1.43 | MetaCyc_GI2Q_1263_MONOMER | -
MNXR2793_i: 6-phospho-D-gluconate:NADP+ 2-oxidoreductase (decarboxylating) | CO(2) + D-ribulose 5-phosphate(2-) + NADPH ⇌ 6-phosphonatooxy-D-gluconate + NADP(+) | intracellular | 1.1.1.-, 1.1.1.44 | MetaCyc_GI2Q_1263_MONOMER | -
MNXR3986_i: L-ornithine carboxy-lyase (putrescine-forming) | H(+) + L-ornithinium(1+) ⇌ putrescine + CO(2) | intracellular | 4.1.1.17 | SLG_24440 or MetaCyc_GI2Q_2483_MONOMER | -
MNXR4892_i: S-adenosylmethioninamine:putrescine 3-aminopropyltransferase | H(+) + spermidine(3+) + 5'-S-methyl-5'-thioadenosine ⇌ putrescine + S-adenosylmethioninaminium | intracellular | 2.5.1.16 | MetaCyc_GI2Q_719_MONOMER | -
MNXR4895_i: S-adenosylmethioninamine:spermidine 3-aminopropyltransferase | H(+) + 5'-S-methyl-5'-thioadenosine + spermine(4+) ⇌ spermidine(3+) + S-adenosylmethioninaminium | intracellular | 2.5.1.16, 2.5.1.22 | - | -

Genes: SLG_32080, MetaCyc_GI2Q_3256_MONOMER, SLG_24440, MetaCyc_GI2Q_2483_MONOMER, SLG_38950, SLG_02420, SLG_14920, SLG_32850, SLG_01570, SLG_18180, SLG_32030, SLG_23310, MetaCyc_GI2Q_2368_MONOMER, SLG_15400, SLG_37220, MetaCyc_GI2Q_3777_MONOMER, SLG_33330, MetaCyc_GI2Q_3381_MONOMER, MetaCyc_GI2Q_3953_MONOMER, SLG_36780, MetaCyc_GI2Q_3733_MONOMER, MetaCyc_GI2Q_158_MONOMER, MetaCyc_GI2Q_1842_MONOMER, MetaCyc_GI2Q_3250_MONOMER, SLG_00360, SLG_07230, SLG_08650, SLG_08670, SLG_11530, SLG_24810, SLG_29340, SLG_33010, SLG_33060, SLG_36080, SLG_24760, MetaCyc_GI2Q_2515_MONOMER, MetaCyc_GI2Q_1263_MONOMER, MetaCyc_GI2Q_719_MONOMER